AGORA 1.03 Pseudomonas stutzeri DSM 4166: Phenylalanine metabolism
Organism: Pseudomonas stutzeri DSM 4166
15 reactions and 23 genes.

reaction | equation | compartment | EC | gene rule | PMID
DDPA: 3-deoxy-D-arabino-heptulosonate 7-phosphate synthetase | D-Erythrose 4-phosphate + H2O + Phosphoenolpyruvate => 2-Dehydro-3-deoxy-D-arabino-heptonate 7-phosphate + phosphate | cytosol | 2.5.1.54 | g.3863.peg.1407 and unknown gene and (g.3863.peg.1998 or g.3863.peg.960) | -
DHQS: 3-dehydroquinate synthase | 2-Dehydro-3-deoxy-D-arabino-heptonate 7-phosphate => 3-Dehydroquinate + phosphate | cytosol | 4.2.3.4 | g.3863.peg.3388 | -
DHQTi: 3-dehydroquinate dehydratase, irreversible | 3-Dehydroquinate => 3-Dehydroshikimate + H2O | cytosol | 4.2.1.10 | g.3863.peg.2255 | -
SHK3Dr: shikimate dehydrogenase | 3-Dehydroshikimate + H+ + NADPH <=> NADP+ + Shikimate | cytosol | 1.1.1.25, 1.1.1.282 | g.3863.peg.2553 | -
SHKK: shikimate kinase | ATP + Shikimate => ADP + H+ + Shikimate 5-phosphate | cytosol | 2.7.1.71 | 996285.3.peg.624 | -
PSCVT: 3-phosphoshikimate 1-carboxyvinyltransferase | Phosphoenolpyruvate + Shikimate 5-phosphate <=> 5-O-(1-Carboxyvinyl)-3-phosphoshikimate + phosphate | cytosol | 2.5.1.19 | 996285.3.peg.2370 | -
CHORS: chorismate synthase | 5-O-(1-Carboxyvinyl)-3-phosphoshikimate => chorismate + phosphate | cytosol | 4.2.3.5 | 996285.3.peg.2538 | -
CHORM: chorismate mutase | chorismate => Prephenate | cytosol | 5.4.99.5 | 996285.3.peg.2372 | -
LARGNAT: L-arogenate:2-oxoglutarate aminotransferase | L-Arogenate + Oxaloacetate <=> L-aspartate(1-) + Prephenate | cytosol | - | 996285.3.peg.1017 or 996285.3.peg.2366 or 996285.3.peg.2371 or 996285.3.peg.2855 or 996285.3.peg.3669 or 996285.3.peg.3840 | -
PPNDH: prephenate dehydratase | H+ + Prephenate => CO2 + H2O + keto-phenylpyruvate | cytosol | 4.2.1.51, 4.2.1.91 | 996285.3.peg.2372 | -
PHETA1: Phenylalanine Transaminase | 2-Oxoglutarate + L-phenylalanine <=> L-glutamate(1-) + keto-phenylpyruvate | cytosol | 2.6.1.1, 2.6.1.5, 2.6.1.57 | (g.3863.peg.1827 and g.3863.peg.512) or g.3863.peg.2482 | -
PPOR: Phenylpyruvate:Oxygen Oxidoreductase (Hydroxylating, Decarboxylating) | O2 + keto-phenylpyruvate => 2-Hydroxyphenylacetate + CO2 | cytosol | 1.13.11.27 | (g.3863.peg.4307 or g.3863.peg.1541) or (g.3863.peg.1541 or g.3863.peg.4307) | -
PHE4MO: L-Phenylalanine,tetrahydrobiopterin:oxygen oxidoreductase | O2 + L-phenylalanine + 5,6,7,8-tetrahydrobiopterin => 6,7-dihydrobiopterin + H2O + L-tyrosine | cytosol | - | g.3863.peg.2324 | -
PHETHPTOX2: L-Phenylalanine, Tetrahydrobiopterin:Oxygen Oxidoreductase (4-Hydroxylating) | O2 + L-phenylalanine + 5,6,7,8-tetrahydrobiopterin => 4a-hydroxytetrahydrobiopterin + L-tyrosine | cytosol | - | g.3863.peg.2324 | -
PHYCBOXL: L-Phenylalanine Carboxy-Lyase | H+ + L-phenylalanine => CO2 + 2-phenylethanaminium | cytosol | 4.1.1.28, 4.1.1.53 | g.3863.peg.2072 | -

Genes: 996285.3.peg.2372, 996285.3.peg.2538, g.3863.peg.1407, g.3863.peg.1998, g.3863.peg.960, g.3863.peg.3388, g.3863.peg.2255, 996285.3.peg.1017, 996285.3.peg.2366, 996285.3.peg.2371, 996285.3.peg.2855, 996285.3.peg.3669, 996285.3.peg.3840, g.3863.peg.2324, g.3863.peg.1827, g.3863.peg.512, g.3863.peg.2482, g.3863.peg.2072, g.3863.peg.4307, g.3863.peg.1541, 996285.3.peg.2370, g.3863.peg.2553, 996285.3.peg.624